Fatty Acid Metabolism in Saccharomyces cerevisiae S288C
Subsystem of iMM904 (lolmomarchal/BMI_206_project), a genome-scale metabolic model of Saccharomyces cerevisiae S288C. It holds 3 reactions and 3 genes.

- O-acetyl-L-carnitine + coenzyme A(4-) ⇌ acetyl-CoA(4-) + (R)-carnitine in the mitochondrion. carnitine O aceyltransferase mitochondrial (EC 2.3.1.7), encoded by CAT2. Rhea 21136.
- acetyl-CoA(4-) + (R)-carnitine ⇌ O-acetyl-L-carnitine + coenzyme A(4-) in the peroxisome. carnitine O acetyltransferase reverse direction peroxisomal (EC 2.3.1.7), encoded by CAT2. Rhea 21136.
- acetyl-CoA(4-) + (R)-carnitine ⇌ O-acetyl-L-carnitine + coenzyme A(4-) in the cytosol. carnitine O acetyltransferase (EC 2.3.1.7), encoded by YAT1 or YAT2. Rhea 21136.

Genes: CAT2, YAT1, YAT2